One subsystem of AGORA2 Bacillus cereus BMG1 7, a genome-scale metabolic model of Bacillus cereus BMG1 7, version 2.01: 11 reactions and 43 genes.

1. 3, 4-Dihydroxyphenylethyleneglycol:NAD+ Oxidoreductase, EC 1.1.1.1
   3,4-Dihydroxymandelaldehyde + H+ + NADH <-> 3,4-Dihydroxyphenylethyleneglycol + NAD+  (cytosol)
   Genes: IES_RS04330 or WP_000901744.1 or IES_RS29520 or WP_000645260.1 or WP_001158668.1 or IES_RS31450 or WP_000644549.1

2. 3-Hydroxyphenylacetate,NADH:oxygen oxidoreductase (3-hydroxylating), EC 1.14.13.3
   3-Hydroxyphenylacetate + H+ + NADH + O2 -> (3,4-dihydroxyphenyl)acetate + H2O + NAD+  (cytosol)
   Genes: IES_RS31825

3. 3-Maleylpyruvate cis-trans-isomerase
   Maleylpyruvate <-> 3-Fumarylpyruvate  (cytosol)
   Genes: WP_000710068.1 or WP_001214215.1 or WP_002101055.1 or WP_000727342.1

4. prephenate dehydrogenase, EC 1.3.1.12
   NAD+ + Prephenate -> 3-(4-hydroxyphenyl)pyruvate + CO2 + NADH  (cytosol)
   Genes: 1053196.3.3140_15.peg

5. 4-Hydroxyphenylpyruvate:Oxygen Oxidoreductase, EC 1.13.11.27
   3-(4-hydroxyphenyl)pyruvate + O2 -> CO2 + homogentisate  (cytosol)
   Genes: (WP_000810922.1 or IES_RS11720) or (WP_000810922.1 or IES_RS11720)

6. Homogentisate:Oxygen 1, 2-Oxidoreductase (Decyclizing), EC 1.13.11.5
   homogentisate + O2 -> 4-maleylacetoacetate + H+  (cytosol)
   Genes: IES_RS11710 or WP_013141710.1

7. 4-Hydroxyphenylpyruvate:oxygen oxidoreductase (decarboxylating)
   2 3-(4-hydroxyphenyl)pyruvate + O2 -> 2 4-hydroxyphenylacetate + 2 CO2  (cytosol)
   Genes: WP_000467240.1

8. 4-hydroxyphenylacetate,nadh[c]:oxygen oxidoreductase (3-hydroxylating), EC 1.14.13.3
   4-hydroxyphenylacetate + H+ + NADH + O2 -> (3,4-dihydroxyphenyl)acetate + H2O + NAD+  (cytosol)
   Genes: IES_RS31825

9. Tyrosine Transaminase, EC 2.6.1.1, 2.6.1.5, 2.6.1.57, 2.6.1.9
   2-Oxoglutarate + L-tyrosine <-> 3-(4-hydroxyphenyl)pyruvate + L-glutamate  (cytosol)
   Genes: 1053196.3.1489_21.peg or 1053196.3.2097_21.peg or 1053196.3.2477_16_21.peg or 1053196.3.2477_16_21.peg or 1053196.3.2506_17_20.peg or 1053196.3.2506_17_20.peg or 1053196.3.2922_21.peg or 1053196.3.3141_17_20.peg or 1053196.3.3141_17_20.peg or 1053196.3.3248_21.peg or 1053196.3.328_21.peg or 1053196.3.4965_21.peg or 1053196.3.5035_21.peg or 1053196.3.5065_21.peg or 1053196.3.5867_21.peg

10. PrephenateNADP+ oxidoreductase(decarboxylating), EC 1.3.1.13
   NADP+ + Prephenate -> 3-(4-hydroxyphenyl)pyruvate + CO2 + NADPH  (cytosol)
   Genes: IES_RS22305 or WP_001228131.1

11. ATP:[protein]-L-tyrosine O-phosphotransferase (receptor-type)
   ATP + H+ + Protein tyrosine <-> Protein Tyrosine Phosphate + ADP  (cytosol)
   Genes: WP_000242815.1 or WP_000044276.1 or WP_000886425.1 or WP_000817981.1 or WP_001220602.1 or WP_033679611.1 or WP_000438994.1 or WP_000644052.1 or WP_000488136.1 or WP_000886978.1 or WP_000270706.1

Subsystem: Tyrosine metabolism